Reactions with no subsystem in Capnocytophaga gingivalis
Subsystem of 1017.4 (emmamglass/PATHGENN), a genome-scale metabolic model of Capnocytophaga gingivalis. It holds 84 reactions and 72 genes.
Gene identifiers with a prefix, such as cgh:CGC50_01585, appear to be sequence matches in KEGG and can belong to other species.

reaction | equation | compartment | EC | gene rule | PMID
dTDPglucose 4-epimerase | dTDPglucose <-> dTDP-galactose | cytosol | 5.1.3.2 | cgh:CGC50_01585 or dal:Dalk_1693 or cgh:CGC50_13450 | -
NADH:(quinone-acceptor) oxidoreductase | Vitamin K + NADH + H+ <-> Reduced Vitamin K + NAD | cytosol | 1.6.5.2 | bcz:BCE33L3128 or sfk:KY5_4188c | -
Cytochrome C Oxidase | O2 + 4 Cytochrome c2+ + 4 H+ <-> 4 Cytochrome c3+ + 2 H2O | cytosol | 1.7.2.1, 1.9.3.1 | maga:Mag101_00230 or spsy:AZE41_16210 or hhy:Halhy_4875 or apac:S7S_13375 | -
ATP:adenylylsulfate 3'-phosphotransferase | ATP + Adenylylselenate <-> 3'-Phosphoadenylylselenate + ADP + H+ | cytosol | 2.7.1.25 | brc:BCCGELA001_32535 or fer:FNB15_04195 or brk:CWS35_01960 or azc:AZC_0928 | -
tRNA-guanine:queuine tRNA-ribosyltransferase | Base Q + tRNA guanine <-> tRNA queuine + Guanine | cytosol | 2.4.2.29 | cgh:CGC50_12695 or psf:PSE_3210 | -
Hydrogen Sulfide Nadp Oxidoreductase | H2S + 3 H2O + NADP <-> Sulfite + NADPH + 5 H+ | cytosol | - | mtun:MTUNDRAET4_0241.2 or cgh:CGC50_03820 or rpc:RPC_0660 | -
O3-Acetyl-L-serine acetate-lyase (adding hydrogen sulfide) | H2S2O3 + O-Acetyl-L-serine + trdrd <-> Acetate + H+ + Sulfite + L-Cysteine + trdox | cytosol | 2.5.1.47, 2.5.1.49 | cgh:CGC50_04680 or cgh:CGC50_04930 or pfla:Pflav_073950 | -
thiazole phosphate synthesis (ribose 5-phosphate), yeast-specifc | Glycine + H+ + L-Cysteine + ribose-5-phosphate + O-Acetyl-L-homoserine -> GABA + 3 H2O + CO2 + NH3 + Pyruvate + Acetate + 4-Methyl-5--2-phosphoethyl-thiazole | cytosol | - | - | -
PYRUVATEDECARB-RXN | Pyruvate + H+ + Lipoamide -> CO2 + S-Acetyldihydrolipoamide | cytosol | 1.2.4.1 | cgh:CGC50_04080 or cgh:CGC50_00060 | -
Protein biosynthesis | 0.25 L-Proline + 0.5 L-Alanine + 0.25 L-Arginine + 0.5 L-Asparagine + 0.5 L-Aspartate + 0.05 L-Cysteine + 0.25 L-Glutamine + 0.5 L-Glutamate + 0.5 Glycine + 0.05 L-Histidine + 0.5 L-Isoleucine + 0.5 L-Leucine + 0.5 L-Lysine + 0.25 L-Methionine + 0.5 L-Phenylalanine + 0.5 L-Serine + 0.5 L-Threonine + 0.05 L-Tryptophan + 0.25 L-Tyrosine + 0.5 L-Valine + H2O + 20 ATP -> Protein biosynthesis + 20 ADP + 20 Phosphate | cytosol | - | - | -
Biomass Reaction | 0.4 Protein biosynthesis + 0.15 RNA transcription + 0.05 DNA replication + 0.05 Lipid + 0.2 Cofactor Pool + 20 H2O + 20 ATP -> Biomass + 20 ADP + 20 Phosphate | cytosol | - | - | -
Pled | 2 GTP <-> cdiGMP + 2 PPi + 2 H+ | cytosol | 2.7.7.65 | paco:AACT_2886 or jal:BZG29_10275 or sua:Saut_1873 or sat:SYN_00875 | -
N-Acetylmuramoyl-Ala amidohydrolase | N-Acetylmuramoyl-Ala + H2O <-> N-Acetyl-D-muramoate + L-Alanine | cytosol | 3.5.1.28 | top:TOPB45_0428 or asu:Asuc_0990 or cth:Cthe_0605 or ssr:SALIVB_1124 or cgh:CGC50_06380 or cno:NT01CX_2157 or strs:SSAL8618_05020 | -
Cyanoglycoside glucohydrolase | Cyanoglycoside + H2O <-> Cyanohydrin + D-Glucose | cytosol | 3.2.1.21 | cgh:CGC50_07275 or boa:Bovatus_02460 or salh:HMF8227_00894 | -
B-Galactosidase | Galactose + D-Glucose -> LACT + H2O | cytosol | 3.2.1.108, 3.2.1.23 | cgh:CGC50_07660 or sur:STAUR_1759 | -
CTP:tRNA cytidylyltransferase | CTP + tRNA with a 3' cytidine <-> tRNA with a 3' CC + PPi + H+ | cytosol | 2.7.7.72 | gfo:GFO_2283 | -
ATP:tRNA adenylyltransferase | tRNA with a 3' CC + ATP <-> tRNA with a 3' CCA end + PPi + H+ | cytosol | 2.7.7.72 | gfo:GFO_2283 | -
Os03g0599800 protein | UDP-L-arabinofuranose <-> UDP-L-arabinose | cytosol | 5.4.99.30 | cgh:CGC50_01590 | -
2-dehydro-L-idonate:NADP+ 5-oxidoreductase | 2-Dehydro-D-galactonate + NADP <-> 2,5-diketo-D-gluconate + NADPH + H+ | cytosol | 1.1.1.274 | cgh:CGC50_07550 | -
Udp-N-Acetyl-D-Galactosamine:D-Glucuronyl-N-Acetyl-1,3-Beta-D-Galactosaminylproteoglycan Beta-1,4-N-Acetylgalactosaminyltransferase | D-Glucuronyl-N-acetyl-1,3-beta-D-galactosaminylproteoglycan + UDP-N-acetyl-D-galactosamine <-> N-Acetyl-beta-D-galactosaminyl-1,4-beta-D-glucuronyl-N-acetyl-1,3- beta-D-galactosaminylproteoglycan + UDP | cytosol | 2.4.1.175 | pul:NT08PM_0488 | -
Aconitate Hydratase, Glyoxysome | Citrate <-> Isocitrate | cytosol | 4.2.1.3 | hyf:DTO96_101282 or cgh:CGC50_07640 | -
3'(2'),5'-BISPHOSPHATE-NUCLEOTIDASE-RXN | H2O + Adenosine 3-5-bisphosphate -> Phosphate + AMP | cytosol | 3.1.3.7 | dal:Dalk_2742 or cgh:CGC50_11355 | -
Alpha-Amylase, Amy3, Putative / 1,4-Alpha-D-Glucan Glucanohydrolase, Putative | Starch <-> Dextrin | cytosol | 3.2.1.1 | cgh:CGC50_08350 | -
1.3.1.10-RXN | Acyl-[acyl-carrier protein] + NADP <-> trans-2,3-Dehydroacyl-[acyl-carrier protein] + NADPH + H+ | cytosol | 1.3.1.10, 1.3.1.104, 1.3.1.39 | cgh:CGC50_12120 | -
Fructokinase | ATP + D-Fructose <-> ADP + H+ + D-fructose-6-phosphate | cytosol | 2.7.1.1, 2.7.1.4 | cgh:CGC50_04340 | -
UDP-glucose:ditrans,octacis-undecaprenyl-phosphate glucose phosphotransferase | (2Z,6Z,10Z,14Z,18Z,22Z,26Z,30Z,34E,38E)-3,7,11,15,19,23,27,31,35,39,43-undecamethyltetratetraconta-2,6,10,14,18,22,26,30,34,38,42-undecaen-1-yl phosphate + UDP-glucose <-> alpha-D-Glucopyranosyl-diphospho-ditrans,octacis-undecaprenol + UMP | cytosol | 2.7.8.31 | blag:BLTE_15470 | -
R05617_c | 37 1-4-Dihydroxy-2-naphthoate + 14 Farnesylfarnesylgeraniol <-> 27 CO2 + 14 PPi + 135 H+ + 47 2dmmq7 | cytosol | - | cgh:CGC50_04355 | -
ATP:N-acetyl-D-glucosamine 1-phosphotransferase | ATP + N-Acetyl-beta-D-glucosamine <-> 2-acetamido-2-deoxy-1-O-phosphonato-alpha-D-glucopyranose + ADP + H+ | cytosol | 2.7.1.162 | daa:AKL17_4499 | -
L-Serine hydro-lyase (adding homocysteine) | L-Serine + Selenohomocysteine <-> H2O + Selenocystathionine | cytosol | 4.2.1.22 | cgh:CGC50_11120 | -
[enzyme]-S-sulfanylcysteine:tRNA-uridine sulfurtransferase(ATP-hydrolysing) | tRNA uridine + C15812 + ATP <-> tRNA containing s2U + C15811 + PPi + AMP | cytosol | 2.8.1.4 | cgh:CGC50_08970 | -
(5-L-Glutamyl)-Peptide:Se-Methylselenocysteine 5-Glutamyltransferase | Se-Methylselenocysteine + (5-L-Glutamyl)-peptide <-> 5-L-Glutamyl-Se-methylselenocysteine + Peptide | cytosol | 2.3.2.2 | cgh:CGC50_04610 | -
gamma-glutamyltranspeptidase family protein | Leukotriene C4 + H2O <-> LTD4 + 2-Aminoglutaric acid | cytosol | 2.3.2.2 | cgh:CGC50_04610 | -
Gamma Glutamyl Beta Aminopropiononitrile Amidohydrolase | 2-Aminoglutaric acid + H+ + L-3-Cyanoalanine -> gamma-Glutamyl-3-aminopropiononitrile + H2O + CO2 | cytosol | - | cgh:CGC50_04610 | -
Monocarboxylic acid amide amidohydrolase | Monocarboxylic acid amide + H2O <-> NH3 + Carboxylic acid | cytosol | 3.5.1.4 | lagg:B0E33_10030 | -
Dihydrolipoamide Dehydrogenase | NAD + Dihydrolipoamide <-> NADH + H+ + Lipoamide | cytosol | 1.8.1.4 | cgh:CGC50_01400 or cgh:CGC50_04720 | -
3-Methyl-2-Oxobutanoate:Lipoamide Oxidoreductase(Decarboxylating And Acceptor-2-Methylpropanoylating) | Lipoamide + H+ + 3-Methyl-2-oxobutanoate -> S-(2-Methylpropionyl)-dihydrolipoamide + CO2 | cytosol | 1.2.4.4 | sta:STHERM_c19760 or rar:RIA_1891 or vbs:EGM51_15505 | -
2-oxoisovalerate dehydrogenase, putative / 3-methyl-2-oxobutanoate dehydrogenase, putative / branched-chain alpha-keto acid dehydrogenase E1 alpha subunit, putative | 2-Oxo-3-methylvalerate + H+ + Lipoamide <-> S-(2-Methylbutanoyl)-dihydrolipoamide + CO2 | cytosol | 1.2.4.4 | sta:STHERM_c19760 or rar:RIA_1891 or vbs:EGM51_15505 | -
Protein N6 Octanoyl Lysine Sulfur Sulfurtransferase | 2 S + S-Adenosyl-L-methionine + Protein N6-(octanoyl)lysine <-> Protein N6-(lipoyl)lysine + L-Methionine + H+ + 5'-Deoxyadenosine | cytosol | - | cgh:CGC50_08600 | -
Udp Glucose Nad 6 Oxidoreductase | H2O + NAD + UDP-glucose -> NADH + 4 H+ + UDPglucuronate | cytosol | - | cgh:CGC50_01580 | -
Alpha-D-Glucuronate:N-Acetyl-Beta-D-Galactosaminyl-(1->4)-Beta-D-Glucuronosyl-Proteoglycan 3-Beta-Glucuronosyltransferase | N-Acetyl-beta-D-galactosaminyl-(1->4)-beta-D- glucuronosylproteoglycan + UDPglucuronate <-> beta-D-Glucuronosyl-(1->3)-N-acetyl-beta-D-galactosaminyl-(1->4)- beta-D-glucuronosylproteoglycan + UDP | cytosol | 2.4.1.226 | pul:NT08PM_0488 | -
4-(phosphonooxy)threonine:NAD oxidoreductase | NAD + 4-(Phosphonooxy)-threonine -> NADH + CO2 + 3-Amino-2-oxopropyl phosphate | cytosol | 1.1.1.262 | cgh:CGC50_12665 | -
Atp:L-Selenomethione S-Adenosyltransferase | H2O + ATP + Selenomethionine <-> Se-Adenosylselenomethionine + Phosphate + PPi + H+ | cytosol | 2.5.1.6 | cgh:CGC50_02545 | -
tRNA containing 5-carboxymethylaminomethyl-2-thiouridine:oxygenoxidoreductase | tRNA containing cnm5s2U + H2O + O2 <-> tRNA containing 5-aminomethyl-2-thiouridine + H2O2 + Glyoxalate | cytosol | 1.5.3.- | rhh:E0Z06_11280 | -
S-adenosyl-L-methionine:tRNA 5-methylaminomethyl-2-thiouridinemethyltransferase | tRNA containing 5-aminomethyl-2-thiouridine + S-Adenosyl-L-methionine <-> tRNA containing 5-methylaminomethyl-2-thiouridylate + S-Adenosyl-homocysteine + H+ | cytosol | 2.1.1.61 | rhh:E0Z06_11280 | -
Purine-Nucleoside:Phosphate Ribosyltransferase | Purine + Ribose 1-phosphate -> Nebularine + Phosphate | cytosol | 2.4.2.1 | cgh:CGC50_07040 | -
UDP-N-acetyl-D-glucosamine:protein-O-beta-N-acetyl-D-glucosaminyl transferase | [Protein]-L-serine + UDP-N-acetylglucosamine <-> [Protein]-3-O-(N-acetyl-D-glucosaminyl)-L-serine + UDP | cytosol | 2.4.1.255 | phs:C2L64_17735 | -
Sodium Pump | H2O [extracellular] + 2 K+ [extracellular] + 3 Na+ [extracellular] + ATP [cytosol] -> 2 K+ [cytosol] + 3 Na+ [cytosol] + ADP [cytosol] + Phosphate [cytosol] + H+ [cytosol] | several | 3.6.3.9, 7.2.2.l | - | -
fatty-acyl-ACP synthase (n-C16:0ACP), mitochondrial | 2 NADPH + H+ + Myristoyl-ACP + Malonyl-acyl-carrierprotein- -> Palmitoyl-ACP + H2O + 2 NADP + CO2 + ACP | cytosol | - | - | -
glycerol-3-phosphate acyltransferase (C16:0) | 2 H+ + Glycerol-3-phosphate + Palmitoyl-ACP -> 1-hexadecanoyl-sn-glycerol 3-phosphate + ACP | cytosol | 2.3.1.15 | - | -
1-hexadecanoyl-sn-glycerol 3-phosphate O-acyltransferase (n-C16:0) | 1-hexadecanoyl-sn-glycerol 3-phosphate + H+ + Palmitoyl-ACP -> 1,2-dihexadecanoyl-sn-glycerol 3-phosphate + ACP | cytosol | 2.3.1.51 | - | -
Phosphatidate phosphatase (n-C16:0) | 1,2-dihexadecanoyl-sn-glycerol 3-phosphate + H2O -> Phosphate + H+ + 1,2-Diacyl-sn-glycerol dihexadecanoyl | cytosol | 3.1.3.4 | - | -
palmitoyl-UDP-glucosyltransferase (monoglucosyl) | 1,2-Diacyl-sn-glycerol dihexadecanoyl + UDP-glucose -> Monoglucosyl-1,2 dipalmitoylglycerol + UDP | cytosol | - | - | -
Lipid composition | 0.005 Phosphatidylglycerophosphate dihexadecanoyl + 0.005 Diglucosyl-1,2 dipalmitoylglycerol + 0.005 Phosphatidylglycerophosphate ditetradecanoyl + 0.005 Phosphatidylglycerol dioctadecanoyl + 0.005 Diglucosyl-1,2 dimyristoylglycerol + 0.005 Monoglucosyl-1,2 dipalmitoylglycerol + 0.005 Monoglucosyl-1,2 dimyristoylglycerol -> Lipid | cytosol | - | - | -
palmitoyl-UDP-glucosyltransferase (diglucosyl) | UDP-glucose + Monoglucosyl-1,2 dipalmitoylglycerol -> UDP + Diglucosyl-1,2 dipalmitoylglycerol | cytosol | - | - | -
CDP-diacylglycerol synthetase (n-C16:0) | CTP + 1,2-dihexadecanoyl-sn-glycerol 3-phosphate -> CDP-1,2-dihexadecanoylglycerol + PPi + H+ | cytosol | 2.7.7.41 | - | -
Phosphatidylglycerol synthase (n-C16:0) | Glycerol-3-phosphate + CDP-1,2-dihexadecanoylglycerol -> CMP + Phosphatidylglycerophosphate dihexadecanoyl | cytosol | 2.7.8.5 | - | -
RNA transcription | 0.5 CTP + 0.5 UTP + 2 ATP + 0.5 GTP + H2O -> RNA transcription + 2 ADP + 2 Phosphate + PPi | cytosol | - | - | -
DNA replication | dATP + 0.5 dCTP + TTP + 0.5 dGTP + 4 ATP + H2O -> DNA replication + 4 ADP + 4 Phosphate + PPi | cytosol | - | - | -
CYSTATHIONASE-RXN | H2O + (2R)-2-azaniumyl-4-{[(2R)-2-azaniumyl-2-carboxylatoethyl]sulfanyl}butanoate -> L-Cysteine + L-Homoserine | cytosol | - | - | -
Fatty Acid Biosynthesis (N-C18:0) | 16 NADPH + 15 H+ + Acetoacetyl-ACP + 7 Malonyl-acyl-carrierprotein- -> 8 H2O + 16 NADP + 7 CO2 + 7 ACP + Octadecanoyl-ACP | cytosol | - | - | -
1-octadecanoyl-sn-glycerol 3-phosphate O-acyltransferase (n-C18:0) | 1-octadecanoyl-sn-glycerol 3-phosphate + Octadecanoyl-ACP + 2 H+ -> 1,2-dioctadecanoyl-sn-glycerol 3-phosphate + ACP | cytosol | 2.3.1.51 | - | -
CDP-diacylglycerol synthetase (n-C18:0) | CTP + 1,2-dioctadecanoyl-sn-glycerol 3-phosphate -> CDP-1,2-dioctadecanoylglycerol + PPi + H+ | cytosol | 2.7.7.41 | - | -
Phosphatidylglycerol synthase (n-C18:0) | Glycerol-3-phosphate + CDP-1,2-dioctadecanoylglycerol -> CMP + Phosphatidylglycerophosphate dioctadecanoyl | cytosol | 2.7.8.5 | - | -
phosphatidylglycerol phosphate phosphatase (n-C18:0) | Phosphatidylglycerophosphate dioctadecanoyl + H2O -> Phosphatidylglycerol dioctadecanoyl + Phosphate + H+ | cytosol | 3.1.3.27 | - | -
glycerol-3-phosphate acyltransferase (C18:0) | H+ + Glycerol-3-phosphate + Octadecanoyl-ACP -> ACP + 1-octadecanoyl-sn-glycerol 3-phosphate | cytosol | 2.3.1.15 | - | -
4-amino-2-methyl-5-phosphomethylpyrimidine synthetase | H2O + AIR -> 2 Formate + 4 H+ + 4-Amino-5-phosphomethyl-2-methylpyrimidine | cytosol | - | - | -
rxn41132_c | H2O2 + Decylubiquinol -> 2 H2O + Decylubiquinone | cytosol | - | - | -
NCAIR synthetase and NCAIR mutase | ATP + H2CO3 + AIR -> ADP + Phosphate + H+ + 5'-Phosphoribosyl-4-carboxy-5-aminoimidazole | cytosol | - | - | -
Cofactor Pool | 0.005 BIOT + 0.005 PAN + 0.005 Pyridoxol + 0.005 Folate + 0.005 Nicotinamide + 0.005 ABEE + 0.005 Riboflavin + 0.005 Thiamin + 0.005 Co2+ + 0.005 Mn2+ + 0.005 Mg + 0.005 Na+ + 0.005 Ca2+ + 0.005 Fe2+ + 0.005 K+ + 0.005 Cl- + 0.005 Acetyl-CoA + 0.0005 CoA + 0.0005 FAD + 0.005 NAD + 0.005 NADH + 0.005 NADP + 0.005 NADPH + 0.005 ATP + 0.005 ADP + 0.5 Phosphate + 0.005 PPi + 0.005 GTP + 0.005 GDP -> Cofactor Pool | cytosol | - | - | -
Hydrogen selenide:NADP+ oxidoreductase | 3 H2O + 3 NADPH + Selenide -> 3 NADP + 10 H+ + Selenite | cytosol | 1.8.1.2 | - | -
glycerol-3-phosphate acyltransferase (C14:0) | Glycerol-3-phosphate + Myristoyl-ACP -> ACP + 1-tetradecanoyl-sn-glycerol 3-phosphate | cytosol | 2.3.1.15 | - | -
1-tetradecanoyl-sn-glycerol 3-phosphate O-acyltransferase (n-C14:0) | 1-tetradecanoyl-sn-glycerol 3-phosphate + H+ + Myristoyl-ACP -> 1,2-ditetradecanoyl-sn-glycerol 3-phosphate + ACP | cytosol | 2.3.1.51 | - | -
CDP-diacylglycerol synthetase (n-C14:0) | 1,2-ditetradecanoyl-sn-glycerol 3-phosphate + CTP -> CDP-1,2-ditetradecanoylglycerol + PPi + H+ | cytosol | 2.7.7.41 | - | -
Phosphatidylglycerol synthase (n-C14:0) | Glycerol-3-phosphate + CDP-1,2-ditetradecanoylglycerol -> Phosphatidylglycerophosphate ditetradecanoyl + CMP | cytosol | 2.7.8.5 | - | -
Phosphatidate phosphatase (n-C14:0) | H2O + 1,2-ditetradecanoyl-sn-glycerol 3-phosphate -> 1,2-Diacyl-sn-glycerol ditetradecanoyl + Phosphate + H+ | cytosol | 3.1.3.4 | - | -
myristoyl-UDP-glucosyltransferase (monoglucosyl) | UDP-glucose + 1,2-Diacyl-sn-glycerol ditetradecanoyl -> UDP + Monoglucosyl-1,2 dimyristoylglycerol | cytosol | - | - | -
myristoyl-UDP-glucosyltransferase (diglucosyl) | Monoglucosyl-1,2 dimyristoylglycerol + UDP-glucose -> Diglucosyl-1,2 dimyristoylglycerol + UDP | cytosol | - | - | -
Nitrogen:(NAD) oxidoreductase (N2O-forming) | H2O + NAD + N2 -> Nitrous oxide + NADH + H+ | cytosol | 1.7.99.6 | - | -
Nitric Oxide Reductase [Nad(P), Nitrous Oxide-Forming] | NAD(P)+ + H2O + Nitrous oxide -> NADH-P-OR-NOP + H+ + 2 NO | cytosol | 1.7.1.14 | - | -
Aldehyde Dehydrogenase [Nad(P)+] | alpha-Tolualdehyde + H2O + NADP + 6 H+ -> NADPH + octanoate | cytosol | 1.2.1.5 | - | -
hydroxylamine:ubiquinone oxidoreductase | Hydroxylamine + H2O + 2 Q -> Nitrite + 2 QH2 | cytosol | 1.7.3.4 | - | -
Hydrogen:Ferredoxin Oxidoreductase | 2 Reducedferredoxin + 2 H+ -> 2 Oxidizedferredoxin + H2 | cytosol | 1.12.7.2, 1.12.99.- | - | -
Acetyl-Coa Carboxylase (Biotin-Dependent) | Carboxybiotin-carboxyl-carrier protein + Acetyl-CoA <-> Holo-[carboxylase] + Malonyl-CoA | cytosol | 6.4.1.2 | cgh:CGC50_01775 or cgh:CGC50_04940 | -
biotin carboxylase | ATP + H2CO3 + Holo-[carboxylase] <-> ADP + Phosphate + H+ + Carboxybiotin-carboxyl-carrier protein | cytosol | 6.3.4.14 | cgh:CGC50_02860 | -

Genes: cgh:CGC50_01585, dal:Dalk_1693, cgh:CGC50_13450, bcz:BCE33L3128, sfk:KY5_4188c, maga:Mag101_00230, spsy:AZE41_16210, hhy:Halhy_4875, apac:S7S_13375, brc:BCCGELA001_32535, fer:FNB15_04195, brk:CWS35_01960, azc:AZC_0928, cgh:CGC50_12695, psf:PSE_3210, mtun:MTUNDRAET4_0241.2, cgh:CGC50_03820, rpc:RPC_0660, paco:AACT_2886, jal:BZG29_10275, sua:Saut_1873, sat:SYN_00875, sta:STHERM_c19760, rar:RIA_1891, vbs:EGM51_15505, top:TOPB45_0428, asu:Asuc_0990, cth:Cthe_0605, ssr:SALIVB_1124, cgh:CGC50_06380, cno:NT01CX_2157, strs:SSAL8618_05020, cgh:CGC50_07275, boa:Bovatus_02460, salh:HMF8227_00894, gfo:GFO_2283, cgh:CGC50_01590, cgh:CGC50_07550, pul:NT08PM_0488, cgh:CGC50_04680, cgh:CGC50_04930, pfla:Pflav_073950, cgh:CGC50_01775, cgh:CGC50_04940, hyf:DTO96_101282, cgh:CGC50_07640, dal:Dalk_2742, cgh:CGC50_11355, cgh:CGC50_08350, cgh:CGC50_12120, cgh:CGC50_07660, sur:STAUR_1759, cgh:CGC50_04340, blag:BLTE_15470, cgh:CGC50_04355, cgh:CGC50_02860, daa:AKL17_4499, cgh:CGC50_11120, cgh:CGC50_04080, cgh:CGC50_00060, cgh:CGC50_08970, cgh:CGC50_04610, lagg:B0E33_10030, cgh:CGC50_01400, cgh:CGC50_04720, cgh:CGC50_08600, cgh:CGC50_01580, cgh:CGC50_12665, cgh:CGC50_02545, rhh:E0Z06_11280, cgh:CGC50_07040, phs:C2L64_17735